Cofactor and Prosthetic Group Biosynthesis in Salmonella enterica subsp. enterica serovar Typhimurium str. LT2
Subsystem of salmonella_fbc (bmoreau/cobrapy), a genome-scale metabolic model of Salmonella enterica subsp. enterica serovar Typhimurium str. LT2. It holds 177 reactions and 153 genes.

- chorismate + L-Glutamine => L-Glutamate + 4-amino-4-deoxychorismate in the cytoplasm. 4 amino 4 deoxychorismate synthase (EC 2.6.1.85), encoded by pabA and pabB.
- 4-amino-4-deoxychorismate => 4-Aminobenzoate + H + Pyruvate in the cytoplasm. 4 aminobenzoate synthase (EC 4.1.3.38), encoded by pabC.
- 6-hydroxymethyl-dihydropterin-pyrophosphate + 4-Aminobenzoate => Dihydropteroate + Diphosphate in the cytoplasm. dihydropteroate synthase (EC 2.5.1.15), encoded by folP.
- Dihydropteroate + ATP + L-Glutamate => ADP + 7-8-Dihydrofolate + Phosphate + H in the cytoplasm. dihydrofolate synthase (EC 6.3.2.12, 6.3.2.17), encoded by folC.
- 7-8-Dihydrofolate + Nicotinamide-adenine-dinucleotide-phosphate--reduced + H <=> Nicotinamide-adenine-dinucleotide-phosphate + 5-6-7-8-Tetrahydrofolate in the cytoplasm. dihydrofolate reductase (EC 1.5.1.3), encoded by folA.
- Oxidized-glutathione + Nicotinamide-adenine-dinucleotide-phosphate--reduced + H <=> Nicotinamide-adenine-dinucleotide-phosphate + 2 Reduced-glutathione in the cytoplasm. glutathione oxidoreductase (EC 1.8.1.7), encoded by gor.
- Reduced-glutathione + Formaldehyde <=> hydroxymethylglutathione in the cytoplasm. formaldehyde glutathione ligase spontaneous (EC 4.4.1.22), spontaneous (no gene).
- Nicotinamide-adenine-dinucleotide + hydroxymethylglutathione <=> H + Nicotinamide-adenine-dinucleotide--reduced + S-Formylglutathione in the cytoplasm. formaldehyde dehydrogenase (EC 1.1.1, 1.1.1.284), encoded by STM1627.
- H2O + S-Formylglutathione => Formate + Reduced-glutathione + H in the cytoplasm. S Formylglutathione hydralase (EC 3.1.2.12), encoded by yeiG.
- d-biotin-d-sulfoxide + Nicotinamide-adenine-dinucleotide--reduced + H => Biotin + H2O + Nicotinamide-adenine-dinucleotide in the cytoplasm. Biotin sulfoxide reductase, encoded by bisC.
- Nicotinamide-adenine-dinucleotide + H2O + 5-amino-1-5-phospho-D-ribosyl-imidazole => Nicotinamide-adenine-dinucleotide--reduced + 4-Amino-2-methyl-5-phosphomethylpyrimidine + 3 H + 2 Formate in the cytoplasm. 4 amino 2 methyl 5 phosphomethylpyrimidine synthetase, encoded by thiC.
- ATP + 4-Amino-2-methyl-5-phosphomethylpyrimidine => ADP + 2-Methyl-4-amino-5-hydroxymethylpyrimidine-diphosphate in the cytoplasm. phosphomethylpyrimidine kinase (EC 2.7.4.7), encoded by thiD.
- 2-Methyl-4-amino-5-hydroxymethylpyrimidine-diphosphate + H2O => 4-Amino-2-methyl-5-phosphomethylpyrimidine + H + Phosphate in the cytoplasm. 2 Methyl 4 amino 5 hydroxymethylpyrimidine diphosphatase, encoded by cof or ymfB.
- 4-Methyl-5-2-phosphoethyl-thiazole + 2-Methyl-4-amino-5-hydroxymethylpyrimidine-diphosphate + H => Thiamin-monophosphate + Diphosphate in the cytoplasm. thiamine phosphate diphosphorylase (EC 2.5.1.3), encoded by thiE.
- Thiamin-monophosphate + ATP => ADP + Thiamine-diphosphate in the cytoplasm. thiamine phosphate kinase (EC 2.7.4.16), encoded by thiL.
- Thiamine-diphosphate + H + 2-Oxoglutarate => Succinate-semialdehyde-thiamin-diphosphate-anion + CO2 in the cytoplasm. 2 oxoglutarate decarboxylase (EC 4.1.1.71), encoded by menD.
- Succinate-semialdehyde-thiamin-diphosphate-anion + Isochorismate => Pyruvate + 2-Succinyl-6-hydroxy-2-4-cyclohexadiene-1-carboxylate + Thiamine-diphosphate in the cytoplasm. 2 succinyl 6 hydroxy 2 4 cyclohexadiene 1 carboxylate synthase, encoded by menD.
- 2-Succinyl-6-hydroxy-2-4-cyclohexadiene-1-carboxylate => o-Succinylbenzoate + H2O in the cytoplasm. O succinylbenzoate CoA synthase (EC 4.2.1.113), encoded by menC.
- ATP + Coenzyme-A + o-Succinylbenzoate => O-Succinylbenzoyl-CoA + Diphosphate + AMP in the cytoplasm. o succinylbenzoate CoA ligase (EC 6.2.1.26), encoded by menE.
- O-Succinylbenzoyl-CoA => Coenzyme-A + 1-4-Dihydroxy-2-naphthoate in the cytoplasm. naphthoate synthase (EC 4.1.3.36), encoded by menB.
- Coenzyme-A + apoprotein-acyl-carrier-protein => Adenosine-3-5-bisphosphate + acyl-carrier-protein + H in the cytoplasm. acyl carrier protein synthase (EC 2.7.8.7), encoded by acpS or acpT.
- L-Alanine + Pimeloyl-CoA + H <=> 8-Amino-7-oxononanoate + CO2 + Coenzyme-A in the cytoplasm. 8 amino 7 oxononanoate synthase (EC 2.3.1.47), encoded by bioF.
- 8-Amino-7-oxononanoate + S-Adenosyl-L-methionine <=> 7-8-Diaminononanoate + S-Adenosyl-4-methylthio-2-oxobutanoate in the cytoplasm. adenosylmethionine 8 amino 7 oxononanoate transaminase (EC 2.6.1.62), encoded by bioA.
- CO2 + ATP + 7-8-Diaminononanoate => ADP + Dethiobiotin + 3 H + Phosphate in the cytoplasm. dethiobiotin synthase (EC 6.3.3.3), encoded by bioD or ynfK.
- Sulfur + S-Adenosyl-L-methionine + Dethiobiotin => 5-Deoxyadenosine + L-Methionine + Biotin + H in the cytoplasm. Biotin synthase (EC 2.8.1.6), encoded by bioB.
- H2O + 5-Deoxyadenosine => Adenine + 5-deoxyribose in the cytoplasm. 5 deoxyadenosine nuclosidase, encoded by pfs.
- 1-4-Dihydroxy-2-naphthoate + all-trans-Octaprenyl-diphosphate + H => 2-Demethylmenaquinol-8 + CO2 + Diphosphate in the cytoplasm. 1 4 dihydroxy 2 naphthoate octaprenyltransferase (EC 2.5.1.74), encoded by menA.
- 2-Demethylmenaquinol-8 + S-Adenosyl-L-methionine => S-Adenosyl-L-homocysteine + H + Menaquinol-8 in the cytoplasm. S adenosylmethione2 demthylmenaquinole methyltransferase menaquinone 8 (EC 2.1.1.163), encoded by ubiE.
- Glyceraldehyde-3-phosphate + Pyruvate + H => CO2 + 1-deoxy-D-xylulose-5-phosphate in the cytoplasm. 1 deoxy D xylulose 5 phosphate synthase (EC 2.2.1.7), encoded by dxs.
- Nicotinamide-adenine-dinucleotide-phosphate--reduced + 1-deoxy-D-xylulose-5-phosphate + H => 2-C-methyl-D-erythritol-4-phosphate + Nicotinamide-adenine-dinucleotide-phosphate in the cytoplasm. 1 deoxy D xylulose reductoisomerase (EC 1.1.1.267), encoded by dxr.
- 2-C-methyl-D-erythritol-4-phosphate + CTP + H => 4-cytidine-5-diphospho-2-C-methyl-D-erythritol + Diphosphate in the cytoplasm. 2 C methyl D erythritol 4 phosphate cytidylyltransferase (EC 2.7.7.60), encoded by ispD.
- 4-cytidine-5-diphospho-2-C-methyl-D-erythritol + ATP => ADP + 2-phospho-4-cytidine-5-diphospho-2-C-methyl-D-erythritol + H in the cytoplasm. 4 cytidine 5 diphospho 2 C methyl D erythritol kinase (EC 2.7.1.148), encoded by ipk.
- 2-phospho-4-cytidine-5-diphospho-2-C-methyl-D-erythritol => 2-C-methyl-D-erythritol-2-4-cyclodiphosphate + CMP in the cytoplasm. 2 C methyl D erythritol 2 4 cyclodiphosphate synthase (EC 4.6.1.12), encoded by ispF.
- 2-C-methyl-D-erythritol-2-4-cyclodiphosphate + Nicotinamide-adenine-dinucleotide--reduced => H2O + 1-hydroxy-2-methyl-2-E-butenyl-4-diphosphate + Nicotinamide-adenine-dinucleotide in the cytoplasm. 2C methyl D erythritol 2 4 cyclodiphosphate dehydratase, encoded by gcpE.
- 1-hydroxy-2-methyl-2-E-butenyl-4-diphosphate + Nicotinamide-adenine-dinucleotide--reduced + H => Nicotinamide-adenine-dinucleotide + H2O + Dimethylallyl-diphosphate in the cytoplasm. 1 hydroxy 2 methyl 2 E butenyl 4 diphosphate reductase dmpp (EC 1.17.1.2), encoded by lytB.
- Dimethylallyl-diphosphate + Isopentenyl-diphosphate => Geranyl-diphosphate + Diphosphate in the cytoplasm. dimethylallyltranstransferase (EC 2.5.1.1), encoded by ispA.
- Isopentenyl-diphosphate + Geranyl-diphosphate => Farnesyl-diphosphate + Diphosphate in the cytoplasm. geranyltranstransferase (EC 2.5.1.10), encoded by ispA.
- Farnesyl-diphosphate + Protoheme + H2O => Heme-O + Diphosphate in the cytoplasm. Heme O synthase (EC 2.5.1.-), encoded by cyoE.
- Farnesyl-diphosphate + 5 Isopentenyl-diphosphate => all-trans-Octaprenyl-diphosphate + 5 Diphosphate in the cytoplasm. Octaprenyl pyrophosphate synthase (EC 2.5.1.90), encoded by ispB.
- 4-Hydroxybenzoate + all-trans-Octaprenyl-diphosphate => Diphosphate + 3-Octaprenyl-4-hydroxybenzoate in the cytoplasm. Hydroxybenzoate octaprenyltransferase (EC 2.5.1.39), encoded by ubiA.
- H + 3-Octaprenyl-4-hydroxybenzoate => CO2 + 2-Octaprenylphenol in the cytoplasm. Octaprenyl hydroxybenzoate decarboxylase (EC 4.1.1.98), encoded by yigC or ubiX.
- 0.5 O2 + 2-Octaprenylphenol => 2-Octaprenyl-6-hydroxyphenol in the cytoplasm. 2 Octaprenylphenol hydroxylase, encoded by aarF.
- 2-Octaprenyl-6-hydroxyphenol + S-Adenosyl-L-methionine => 2-Octaprenyl-6-methoxyphenol + S-Adenosyl-L-homocysteine + H in the cytoplasm. 2 octaprenyl 6 hydroxyphenol methylase (EC 2.1.1.222), encoded by ubiG.
- 0.5 O2 + 2-Octaprenyl-6-methoxyphenol => 2-Octaprenyl-6-methoxy-1-4-benzoquinol in the cytoplasm. 2 octaprenyl 6 methoxyphenol hydroxylase, encoded by ubiH.
- S-Adenosyl-L-methionine + 2-Octaprenyl-6-methoxy-1-4-benzoquinol => 2-Octaprenyl-3-methyl-6-methoxy-1-4-benzoquinol + S-Adenosyl-L-homocysteine + H in the cytoplasm. 2 Octaprenyl 6 methoxy benzoquinol methylase (EC 2.1.1.201), encoded by ubiE.
- 2-Octaprenyl-3-methyl-6-methoxy-1-4-benzoquinol + 0.5 O2 => 2-Octaprenyl-3-methyl-5-hydroxy-6-methoxy-1-4-benzoquinol in the cytoplasm. 2 Octaprenyl 3 methyl 6 methoxy 1 4 benzoquinol hydroxylase, encoded by ubiF.
- 2-Octaprenyl-3-methyl-5-hydroxy-6-methoxy-1-4-benzoquinol + S-Adenosyl-L-methionine => S-Adenosyl-L-homocysteine + Ubiquinol-8 + H in the cytoplasm. 3 Dimethylubiquinonol 3 methyltransferase (EC 2.1.1.64), encoded by ubiG.
- Nicotinamide-adenine-dinucleotide + 2 ATP + 3 H2O + 2-Octaprenyl-3-methyl-6-methoxy-1-4-benzoquinol => 2-Octaprenyl-3-methyl-5-hydroxy-6-methoxy-1-4-benzoquinol + 2 ADP + 3 H + Nicotinamide-adenine-dinucleotide--reduced + 2 Phosphate in the cytoplasm. 2 Octaprenyl 3 methyl 6 methoxy 1 4 benzoquinol hydroxylase anaerobic, no gene assigned.
- Flavin-adenine-dinucleotide-oxidized + H + Nicotinamide-adenine-dinucleotide--reduced => Flavin-adenine-dinucleotide-reduced + Nicotinamide-adenine-dinucleotide in the cytoplasm. FAD reductase (EC 1.5.1.36, 1.5.1.37, 1.5.1.45), encoded by ubiB.
- Flavin-adenine-dinucleotide-reduced + 2 Fe3 => 2 Fe2 + 2 H + Flavin-adenine-dinucleotide-oxidized in the cytoplasm. Fe III reduction, encoded by ubiB.
- Nicotinamide-adenine-dinucleotide-phosphate--reduced + Flavin-adenine-dinucleotide-oxidized + H => Nicotinamide-adenine-dinucleotide-phosphate + Flavin-adenine-dinucleotide-reduced in the cytoplasm. FAD reductase (EC 1.5.1.30, 1.5.1.45), encoded by cysI and cysJ.
- H2O + Nicotinamide-adenine-dinucleotide-phosphate => Nicotinamide-adenine-dinucleotide + Phosphate in the cytoplasm. NADP phosphatase (EC 3.1.3.-, 3.1.3.1, 3.1.3.2), no gene assigned.
- 2-3-Dihydro-2-3-dihydroxybenzoate + Nicotinamide-adenine-dinucleotide => 2-3-Dihydroxybenzoate + Nicotinamide-adenine-dinucleotide--reduced + H in the cytoplasm. 2 3 dihydro 2 3 dihydroxybenzoate dehydrogenase (EC 1.3.1.28), encoded by entA.
- ATP + H + 2-3-Dihydroxybenzoate => 2-3-Dihydroxybenzoyl-adenylate + Diphosphate in the cytoplasm. 2 3 dihydroxybenzoate adenylate synthase (EC 2.7.7.58), encoded by entE.
- 3 2-3-Dihydroxybenzoyl-adenylate + 3 L-seryl-AMP => 6 AMP + Enterochelin + 9 H in the cytoplasm. enterochelin synthase, encoded by entD.
- Riboflavin + H + Nicotinamide-adenine-dinucleotide--reduced => Nicotinamide-adenine-dinucleotide + Reduced-riboflavin in the cytoplasm. flavin reductase NAD (EC 1.5.1.36, 1.5.1.41), encoded by ubiB.
- D-Erythrose-4-phosphate + Nicotinamide-adenine-dinucleotide + H2O => 4-Phospho-D-erythronate + 2 H + Nicotinamide-adenine-dinucleotide--reduced in the cytoplasm. Erythrose 4 phosphate dehydrogenase (EC 1.2.1.72), encoded by epd.
- Nicotinamide-adenine-dinucleotide + 4-Phospho-D-erythronate <=> 2-Oxo-3-hydroxy-4-phosphobutanoate + H + Nicotinamide-adenine-dinucleotide--reduced in the cytoplasm. Erythronate 4 phosphate 4per dehydrogenase (EC 1.1.1.290), encoded by pdxB.
- FMN + Nicotinamide-adenine-dinucleotide--reduced + H => Reduced-FMN + Nicotinamide-adenine-dinucleotide in the cytoplasm. FMN reductase (EC 1.5.1.-, 1.5.1.36, 1.5.1.39), encoded by ubiB.
- 2 Cob-II-yrinate-a-c-diamide + Reduced-FMN <=> FMN + 2 Cob-I-yrinate-a-c-diamide + 2 H in the cytoplasm. cob II yrinate a c diamide reductase, spontaneous (no gene).
- ATP + Cob-I-yrinate-a-c-diamide + H <=> Adenosyl-cobyrinate-a-c-diamide + Inorganic-triphosphate in the cytoplasm. cob I yrinate a c diamide adenosyltransferase 1, encoded by pduO or btuR.
- Adenosyl-cobyrinate-a-c-diamide + 4 L-Glutamine + 4 ATP + 4 H2O => 4 ADP + Adenosylcobyric-acid + 4 H + 4 L-Glutamate + 4 Phosphate in the cytoplasm. adenosylcobyric acid synthase, encoded by cbiP.
- D-1-Aminopropan-2-ol-O-phosphate + ATP + Adenosylcobyric-acid => ADP + H + Adenosyl-cobinamide-phosphate + Phosphate in the cytoplasm. Adenosyl cobinamide phosphate synthase, encoded by cibB.
- GTP + Adenosyl-cobinamide-phosphate + H => Adenosine-GDP-cobinamide + Diphosphate in the cytoplasm. Adenosyl cobinamide phosphate guanyltransferase (EC 2.7.7.62), encoded by cobU.
- N1-5-Phospho-alpha-D-ribosyl-5-6-dimethylbenzimidazole + Adenosine-GDP-cobinamide => GMP + Adenosylcobalamin-phosphate + H in the cytoplasm. Adenosylcobalamin phosphate synthase, encoded by cobS.
- Adenosylcobalamin-phosphate [cytoplasm] + H2O [periplasm] => Adenosylcobalamin [cytoplasm] + Phosphate [periplasm]. Adenosylcobalamin phosphate phosphatase, encoded by cobC.
- ATP + Cob-I-alamin + H <=> Adenosylcobalamin + Inorganic-triphosphate in the cytoplasm. cob I alamin adenosyltransferase (EC 2.5.1.17), encoded by btuR or pduO or eutT.
- ATP + H + Cobinamide <=> Inorganic-triphosphate + Adenosyl-cobinamide in the cytoplasm. Cobinamide adenyltransferase (EC 2.5.1.17), encoded by btuR.
- ATP + Adenosyl-cobinamide => ADP + H + Adenosyl-cobinamide-phosphate in the cytoplasm. Adenosyl cobinamide kinase (EC 2.7.1.156), encoded by cobU or ycfN.
- ATP + L-Glutamate + L-Cysteine => gamma-L-Glutamyl-L-cysteine + Phosphate + H + ADP in the cytoplasm. gamma glutamylcysteine synthetase (EC 6.3.2.2), encoded by gshA.
- Glycine + ATP + gamma-L-Glutamyl-L-cysteine => ADP + Reduced-glutathione + Phosphate + H in the cytoplasm. glutathione synthetase (EC 6.3.2.3), encoded by gshB.
- tRNA-Glu + ATP + L-Glutamate => L-Glutamyl-tRNA-Glu + AMP + Diphosphate in the cytoplasm. Glutamyl tRNA synthetase (EC 6.1.1, 6.1.1.17, 6.1.1.24), encoded by gltX.
- Nicotinamide-adenine-dinucleotide-phosphate--reduced + L-Glutamyl-tRNA-Glu + H => tRNA-Glu + Nicotinamide-adenine-dinucleotide-phosphate + L-Glutamate-1-semialdehyde in the cytoplasm. glutamyl tRNA reductase (EC 1.2.1.70), encoded by hemA.
- L-Glutamate-1-semialdehyde <=> 5-Amino-4-oxopentanoate in the cytoplasm. glutamate 1 semialdehyde aminotransferase (EC 5.4.3.8), encoded by hemL.
- 2 5-Amino-4-oxopentanoate => Porphobilinogen + 2 H2O + H in the cytoplasm. porphobilinogen synthase (EC 4.2.1.24), encoded by hemB.
- 4 Porphobilinogen + H2O => Hydroxymethylbilane + 4 Ammonium in the cytoplasm. hydroxymethylbilane synthase (EC 2.5.1.61, 4.3.1.8), encoded by hemC.
- Hydroxymethylbilane => Uroporphyrinogen-III + H2O in the cytoplasm. uroporphyrinogen III synthase (EC 4.2.1.75), encoded by hemD.
- Uroporphyrinogen-III + 2 S-Adenosyl-L-methionine => 2 S-Adenosyl-L-homocysteine + dihydrosirohydrochlorin + H in the cytoplasm. uroporphyrinogen methyltransferase (EC 2.1.1.107), encoded by hemX or cysG.
- Nicotinamide-adenine-dinucleotide + dihydrosirohydrochlorin => H + Nicotinamide-adenine-dinucleotide--reduced + sirohydrochlorin in the cytoplasm. sirohydrochlorin dehydrogenase NAD (EC 1.3.1.76), encoded by cysG.
- 1-hydroxy-2-methyl-2-E-butenyl-4-diphosphate + H + Nicotinamide-adenine-dinucleotide--reduced => Nicotinamide-adenine-dinucleotide + H2O + Isopentenyl-diphosphate in the cytoplasm. 1 hydroxy 2 methyl 2 E butenyl 4 diphosphate reductase ipdp (EC 1.17.1.2), encoded by lytB.
- Isopentenyl-diphosphate <=> Dimethylallyl-diphosphate in the cytoplasm. isopentenyl diphosphate D isomerase (EC 5.3.3.2), encoded by idi.
- Farnesyl-diphosphate + 8 Isopentenyl-diphosphate => Undecaprenyl-diphosphate + 8 Diphosphate in the cytoplasm. Undecaprenyl diphosphate synthase (EC 2.5.1, 2.5.1.31, 2.5.1.), encoded by uppS.
- H2O + Nicotinamide-adenine-dinucleotide => NMN + AMP + 2 H in the cytoplasm. NAD diphosphatase (EC 3.6.1.22, 3.6.1.9), encoded by lig or yjaD.
- ATP + H + NMN => Nicotinamide-adenine-dinucleotide + Diphosphate in the cytoplasm. nicotinamide nucleotide adenylyltransferase (EC 2.7.7.1, 2.7.7.18), encoded by nadD or nadR.
- Nicotinamide-adenine-dinucleotide + ATP => Nicotinamide-adenine-dinucleotide-phosphate + ADP + H in the cytoplasm. NAD kinase (EC 2.7.1.23), encoded by yfjB.
- Nicotinamide-adenine-dinucleotide + H2O => Nicotinamide + ADPribose + H in the cytoplasm. NAD nucleosidase (EC 3.2.2.5, 3.2.2.6, 3.5.1.-), no gene assigned.
- H2O + Nicotinamide => Nicotinate + Ammonium in the cytoplasm. nicotinamidase (EC 3.5.1.19), encoded by pncA.
- ATP + H2O + Nicotinate + 5-Phospho-alpha-D-ribose-1-diphosphate => ADP + Nicotinate-D-ribonucleotide + Diphosphate + Phosphate in the cytoplasm. nicotinic acid mononucleotide pyrophosphorylase (EC 6.3.4.21), encoded by pncB.
- Nicotinamide-adenine-dinucleotide + 2-Octaprenyl-6-methoxyphenol + 2 ATP + 3 H2O => 2 ADP + 2-Octaprenyl-6-methoxy-1-4-benzoquinol + 3 H + Nicotinamide-adenine-dinucleotide--reduced + 2 Phosphate in the cytoplasm. 2 octaprenyl 6 methoxyphenol hydroxylase anaerobic, no gene assigned.
- 2-Octaprenylphenol + 2 ATP + 3 H2O + Nicotinamide-adenine-dinucleotide => Nicotinamide-adenine-dinucleotide--reduced + 2 ADP + 2-Octaprenyl-6-hydroxyphenol + 3 H + 2 Phosphate in the cytoplasm. 2 Octaprenylphenol hydroxylase anaerobic, no gene assigned.
- Pyridoxine-5-phosphate + Nicotinamide-adenine-dinucleotide => H + Nicotinamide-adenine-dinucleotide--reduced + Pyridoxal-5-phosphate in the cytoplasm. pyridoxine 5 phosphate oxidase anaerboic, no gene assigned.
- D-Alanine + Pyridoxal-5-phosphate => Pyridoxamine-5-phosphate + Pyruvate in the cytoplasm. D alanine transaminase, encoded by glyA or ltaA.
- Pyridoxamine-5-phosphate + H2O => Pyridoxamine + Phosphate in the cytoplasm. hypothetical enyme (EC 3.1.3.74), no gene assigned.
- ATP + Pyridoxamine => Pyridoxamine-5-phosphate + ADP + H in the cytoplasm. pyridoxamine kinase (EC 2.7.1.35), encoded by pdxK.
- O2 + H2O + Pyridoxamine-5-phosphate => Hydrogen-peroxide + Pyridoxal-5-phosphate + Ammonium in the cytoplasm. pyridoxamine 5 phosphate oxidase (EC 1.4.3.5), encoded by pdxH.
- Pyridoxal-5-phosphate + L-Alanine => Pyruvate + Pyridoxamine-5-phosphate in the cytoplasm. alanine transaminase, encoded by ltaA or glyA.
- Pyridoxal-5-phosphate + H2O => Pyridoxal + Phosphate in the cytoplasm. Pyridoxal 5 phosphate phosphatase (EC 3.1.3.74), no gene assigned.
- Pyridoxal + ATP => ADP + H + Pyridoxal-5-phosphate in the cytoplasm. pyridoxal kinase (EC 2.7.1.35), encoded by pdxK or pdxY.
- Nicotinamide-adenine-dinucleotide + 1-deoxy-D-xylulose-5-phosphate + O-Phospho-4-hydroxy-L-threonine => CO2 + 2 H2O + Pyridoxine-5-phosphate + H + Nicotinamide-adenine-dinucleotide--reduced + Phosphate in the cytoplasm. Pyridoxine 5 phosphate synthase, encoded by (pdxA or STM0163) and pdxJ.
- Pyridoxine-5-phosphate + O2 => Hydrogen-peroxide + Pyridoxal-5-phosphate in the cytoplasm. pyridoxine 5 phosphate oxidase (EC 1.4.3.5), encoded by pdxH.
- H2O + Pyridoxine-5-phosphate => Pyridoxine + Phosphate in the cytoplasm. Pyridoxine 5 phosphate phosphatase (EC 3.1.3.74), no gene assigned.
- ATP + Pyridoxine => ADP + H + Pyridoxine-5-phosphate in the cytoplasm. pyridoxine kinase (EC 2.7.1.35), encoded by pdxK.
- NMN + H2O => Ammonium + Nicotinate-D-ribonucleotide in the cytoplasm. nicotinamide nucleotide amidase (EC 3.5.1.42), no gene assigned.
- NMN + H2O => Nicotinamide + H + alpha-D-Ribose-5-phosphate in the cytoplasm. NMN nucleosidase (EC 3.2.2.14), no gene assigned.
- sirohydrochlorin + Fe2 => 3 H + Siroheme in the cytoplasm. sirohydrochlorin ferrochetalase (EC 4.99.1.4), encoded by cysG.
- dihydrosirohydrochlorin + Co2 => Cobalt-precorrin-2 + 2 H in the cytoplasm. Sirohydrochlorin cobaltochelatase (EC 4.99.1.3), encoded by cbiK or cysG.
- S-Adenosyl-L-methionine + Cobalt-precorrin-2 => Cobalt-precorrin-3 + S-Adenosyl-L-homocysteine + H in the cytoplasm. Cobalt precorrin 2 methyltransferase, encoded by cbiL.
- Cobalt-precorrin-3 + S-Adenosyl-L-methionine => Cobalt-precorrin-4 + S-Adenosyl-L-homocysteine in the cytoplasm. Cobalt precorrin 3 C17 methyltransferase, encoded by cbiH.
- Cobalt-precorrin-4 + S-Adenosyl-L-methionine => Cobalt-precorrin-5a + S-Adenosyl-L-homocysteine + H in the cytoplasm. Cobalt precorrin 4 methyltransferase (EC 2.1.1.271), encoded by cbiF.
- Cobalt-precorrin-5a + H2O => Cobalt-precorrin-5b + H + Acetaldehyde in the cytoplasm. Cobalt precorrin 5a deacetylation (EC 3.7.1.12), encoded by cbiG.
- Cobalt-precorrin-5b + S-Adenosyl-L-methionine => S-Adenosyl-L-homocysteine + H + Cobalt-precorrin-6a in the cytoplasm. Cobalt precorrin 5b methyltransferase (EC 2.1.1.195), encoded by cbiD.
- Nicotinamide-adenine-dinucleotide-phosphate--reduced + Cobalt-precorrin-6a + H => Nicotinamide-adenine-dinucleotide-phosphate + Cobalt-precorrin-6b in the cytoplasm. Cobalt precorrin 6a reductase, encoded by cbiJ.
- Cobalt-precorrin-6b + S-Adenosyl-L-methionine => S-Adenosyl-L-homocysteine + H + Cobalt-precorrin-7 in the cytoplasm. Cobalt precorrin 6b methyltransferase, encoded by cbiE.
- S-Adenosyl-L-methionine + Cobalt-precorrin-7 => S-Adenosyl-L-homocysteine + CO2 + Cobalt-precorrin-8x in the cytoplasm. Cobalt precorrin 7 methyltransferase decarboxylase, encoded by cbiT.
- Cobalt-precorrin-8x <=> Cobyrinate in the cytoplasm. Cobalt precorrin 8x isomerase (EC 5.4.99.60), encoded by cbiC.
- 2 ATP + Cobyrinate + 2 H2O + 2 L-Glutamine => 2 ADP + 2 L-Glutamate + 2 H + Cob-II-yrinate-a-c-diamide + 2 Phosphate in the cytoplasm. Cobyrinate amidation, encoded by cbiA.
- 2-Oxo-3-hydroxy-4-phosphobutanoate + L-Glutamate <=> 2-Oxoglutarate + O-Phospho-4-hydroxy-L-threonine in the cytoplasm. O Phospho 4 hydroxy L threonine2 oxoglutarate aminotransferase (EC 2.6.1.52), encoded by serC.
- 4 H + Uroporphyrinogen-III => Coproporphyrinogen-III + 4 CO2 in the cytoplasm. uroporphyrinogen decarboxylase uroporphyrinogen III (EC 4.1.1.37), encoded by hemE.
- Coproporphyrinogen-III + O2 + 2 H => 2 CO2 + 2 H2O + Protoporphyrinogen-IX in the cytoplasm. coproporphyrinogen oxidase O2 required (EC 1.3.3.3), encoded by hemF.
- 1.5 O2 + Protoporphyrinogen-IX => 3 H2O + Protoporphyrin in the cytoplasm. protoporphyrinogen oxidase aerobic (EC 1.3.3.4), encoded by hemG.
- Protoporphyrin + Fe2 => 2 H + Protoheme in the cytoplasm. Ferrochelatase (EC 4.99.1.1), encoded by hemH.
- Protoporphyrinogen-IX + 3 Fumarate => Protoporphyrin + 3 Succinate in the cytoplasm. protoporphyrinogen oxidase anaerobic (EC 1.3.3.4), encoded by hemG.
- Coproporphyrinogen-III + 2 S-Adenosyl-L-methionine => 2 5-Deoxyadenosine + 2 CO2 + Protoporphyrinogen-IX + 2 L-Methionine in the cytoplasm. Oxygen Independent coproporphyrinogen III oxidase (EC 1.3.98.3, 1.3.99.22), encoded by hemN.
- ATP + Cob-I-yrinate-a-c-diamide + H2O => Adenosyl-cobyrinate-a-c-diamide + Diphosphate + Phosphate in the cytoplasm. cob I yrinate a c diamide adenosyltransferase 2, encoded by eutT.
- FMN + ATP + H => Diphosphate + Flavin-adenine-dinucleotide-oxidized in the cytoplasm. FMN adenylyltransferase (EC 2.7.7.2), encoded by ribF.
- FMN + Nicotinamide-adenine-dinucleotide-phosphate--reduced + H => Reduced-FMN + Nicotinamide-adenine-dinucleotide-phosphate in the cytoplasm. FMN reductase (EC 1.5.1.-, 1.5.1.38, 1.5.1.39), encoded by (cysI and cysJ) or ubiB.
- 1-deoxy-D-xylulose-5-phosphate + L-Tyrosine + ATP + L-Cysteine => 4-Methyl-5-2-phosphoethyl-thiazole + CO2 + H2O + AMP + H + L-Alanine + 4-Hydroxy-benzyl-alcohol + Diphosphate in the cytoplasm. thiazole phosphate synthesis, encoded by nifS and thiF and (thiH and thiG) and thiI and STM4161.
- H2O + Thiamine-diphosphate => Thiamin-monophosphate + H + Phosphate in the cytoplasm. thiamin pyrophosphatase (EC 3.6.1, 3.6.1.-, 3.6.1.15), encoded by ymfB.
- L-Aspartate + H => CO2 + beta-Alanine in the cytoplasm. aspartate 1 decarboxylase (EC 4.1.1.11, 4.1.1.15), encoded by panD.
- R-Pantoate + ATP + beta-Alanine => Diphosphate + AMP + H + R-Pantothenate in the cytoplasm. pantothenate synthase (EC 6.3.2.1), encoded by panC.
- R-Pantothenate + ATP => D-4-Phosphopantothenate + ADP + H in the cytoplasm. pantothenate kinase (EC 2.7.1.33), encoded by coaA.
- CTP + L-Cysteine + D-4-Phosphopantothenate => CMP + Diphosphate + N--R-4-Phosphopantothenoyl-L-cysteine + H in the cytoplasm. phosphopantothenate cysteine ligase (EC 6.3.2.5), encoded by dfp.
- H + N--R-4-Phosphopantothenoyl-L-cysteine => CO2 + Pantetheine-4-phosphate in the cytoplasm. phosphopantothenoylcysteine decarboxylase (EC 4.1.1.36), encoded by dfp.
- ATP + Pantetheine-4-phosphate + H => Dephospho-CoA + Diphosphate in the cytoplasm. pantetheine phosphate adenylyltransferase (EC 2.7.7.3), encoded by kdtB.
- ATP + Dephospho-CoA => ADP + Coenzyme-A + H in the cytoplasm. dephospho CoA kinase (EC 2.7.1.24), encoded by yacE.
- ATP + Dephospho-CoA => Adenine + 2--5--triphosphoribosyl-3-dephospho-CoA in the cytoplasm. triphosphoribosyl dephospho CoA synthase (EC 2.4.2.52), encoded by citG.
- Ubiquinone-8 + L-Aspartate => Ubiquinol-8 + H + Iminoaspartate in the cytoplasm. L aspartate oxidase, encoded by nadB.
- Dihydroxyacetone-phosphate + Iminoaspartate => 2 H2O + Quinolinate + Phosphate in the cytoplasm. quinolinate synthase (EC 2.5.1.72), encoded by nadA.
- 5-Phospho-alpha-D-ribose-1-diphosphate + Quinolinate + 2 H => CO2 + Diphosphate + Nicotinate-D-ribonucleotide in the cytoplasm. nicotinate nucleotide diphosphorylase carboxylating (EC 2.4.2.19), encoded by nadC.
- Menaquinone-8 + L-Aspartate => Iminoaspartate + H + Menaquinol-8 in the cytoplasm. L aspartate oxidase, encoded by nadB.
- Fumarate + L-Aspartate => Iminoaspartate + H + Succinate in the cytoplasm. L aspartate oxidase (EC 1.5.99), encoded by nadB.
- O2 + L-Aspartate => Iminoaspartate + Hydrogen-peroxide + H in the cytoplasm. L aspartate oxidase (EC 1.4.3.16), encoded by nadB.
- Nicotinamide-adenine-dinucleotide-phosphate--reduced + H + d-biotin-d-sulfoxide => Biotin + H2O + Nicotinamide-adenine-dinucleotide-phosphate in the cytoplasm. Biotin sulfoxide reductase (EC 1.-.-.-), encoded by bisC.
- chorismate => Pyruvate + 4-Hydroxybenzoate in the cytoplasm. Chorismate pyruvate lyase (EC 4.1.3.40), encoded by ubiC.
- D-Ribulose-5-phosphate => Formate + 3-4-dihydroxy-2-butanone-4-phosphate + H in the cytoplasm. 3 4 Dihydroxy 2 butanone 4 phosphate synthase (EC 4.1.99.12), encoded by ribB.
- 4-1-D-Ribitylamino-5-aminouracil + 3-4-dihydroxy-2-butanone-4-phosphate => 2 H2O + Phosphate + 6-7-Dimethyl-8-1-D-ribityl-lumazine in the cytoplasm. riboflavin synthase (EC 2.5.1.78, 2.5.1.9), encoded by ribE.
- 2 6-7-Dimethyl-8-1-D-ribityl-lumazine => Riboflavin + 4-1-D-Ribitylamino-5-aminouracil in the cytoplasm. riboflavin synthase (EC 2.5.1.9), encoded by ribH.
- Riboflavin + Nicotinamide-adenine-dinucleotide-phosphate--reduced + H => Nicotinamide-adenine-dinucleotide-phosphate + Reduced-riboflavin in the cytoplasm. flavin reductase (EC 1.5.1.30, 1.5.1.41), encoded by (cysI and cysJ) or ubiB.
- ATP + Riboflavin => FMN + ADP + H in the cytoplasm. riboflavin kinase (EC 2.7.1.26), encoded by ribF.
- ATP + 1-deoxy-D-xylulose => ADP + 1-deoxy-D-xylulose-5-phosphate + H in the cytoplasm. 1 Deoxy D xylulose kinase (EC 2.7.1), encoded by xylB.
- ATP + GDP => AMP + Guanosine-3-5-bis-diphosphate + H in the cytoplasm. GDP diphosphokinase (EC 2.7.6.5), encoded by relA or spoT.
- H2O + Guanosine-3-5-bis-diphosphate => GDP + Diphosphate in the cytoplasm. guanosine 3 5 bis diphosphate 3 diphosphatase (EC 3.1.7.2), encoded by spoT.
- Reduced-glutathione + H2O => Cys-Gly + L-Glutamate in the periplasm. glutathione hydralase periplasmic (EC 3.4.19, 3.4.19.13), encoded by ggt.
- H2O + GTP => Formate + 2-Amino-4-hydroxy-6-erythro-1-2-3-trihydroxypropyl-dihydropteridine-triphosphate + H in the cytoplasm. GTP cyclohydrolase I (EC 3.5.4.16), encoded by folE.
- H2O + 2-Amino-4-hydroxy-6-erythro-1-2-3-trihydroxypropyl-dihydropteridine-triphosphate => Dihydroneopterin-monophosphate + H + Diphosphate in the cytoplasm. Dihydroneopterin triphosphate pyrophosphatase (EC 3.6.1.67), encoded by ntpA or mutT.
- Dihydroneopterin-monophosphate + H2O => Dihydroneopterin + Phosphate in the cytoplasm. Dihydroneopterin monophosphate dephosphorylase (EC 3.6.1, 3.6.1.-), no gene assigned.
- Dihydroneopterin => 6-hydroxymethyl-dihydropterin + Glycolaldehyde in the cytoplasm. dihydroneopterin aldolase, encoded by folB.
- 6-hydroxymethyl-dihydropterin + ATP => 6-hydroxymethyl-dihydropterin-pyrophosphate + AMP + H in the cytoplasm. 6 hydroxymethyl dihydropterin pyrophosphokinase (EC 2.7.6.3), encoded by folK.
- 3 H2O + GTP => 2-5-Diamino-6-ribosylamino-4-3H-pyrimidinone-5-phosphate + Diphosphate + 2 H + Formate in the cytoplasm. GTP cyclohydrolase II 25drapp (EC 3.5.4.25), encoded by ribA.
- 2-5-Diamino-6-ribosylamino-4-3H-pyrimidinone-5-phosphate + H2O + H => 5-Amino-6-5-phosphoribosylamino-uracil + Ammonium in the cytoplasm. diaminohydroxyphosphoribosylaminopryrimidine deaminase 25drapp (EC 3.5.4.26), encoded by ribD.
- Nicotinamide-adenine-dinucleotide-phosphate--reduced + H + 5-Amino-6-5-phosphoribosylamino-uracil => 5-Amino-6-5-phosphoribitylamino-uracil + Nicotinamide-adenine-dinucleotide-phosphate in the cytoplasm. 5 amino 6 5 phosphoribosylamino uracil reductase (EC 1.1.1.193), encoded by ribD.
- 5-Amino-6-5-phosphoribitylamino-uracil + H2O => Phosphate + 4-1-D-Ribitylamino-5-aminouracil in the cytoplasm. pyrimidine phosphatase (EC 3.1.3.-, 3.1.3.104), no gene assigned.
- ATP + GTP => Guanosine-3-diphosphate-5-triphosphate + AMP + H in the cytoplasm. GTP diphosphokinase (EC 2.7.6.5), encoded by relA.
- Guanosine-3-diphosphate-5-triphosphate + H2O => Guanosine-3-5-bis-diphosphate + H + Phosphate in the cytoplasm. guanosine 5 triphosphate 3 diphosphate diphosphatase (EC 3.6.1.11, 3.6.1.40), encoded by gppA.
- ATP + 4-Methyl-5-2-hydroxyethyl-thiazole => ADP + 4-Methyl-5-2-phosphoethyl-thiazole + H in the cytoplasm. hydroxyethylthiazole kinase (EC 2.7.1.50), encoded by thiM.
- ATP + 4-Amino-5-hydroxymethyl-2-methylpyrimidine => 4-Amino-2-methyl-5-phosphomethylpyrimidine + ADP + H in the cytoplasm. hydroxymethylpyrimidine kinase ATP (EC 2.7.1.49), encoded by thiD or pdxK.
- chorismate <=> Isochorismate in the cytoplasm. isochorismate synthase (EC 5.4.4.2), encoded by menF.
- H2O + Isochorismate => Pyruvate + 2-3-Dihydro-2-3-dihydroxybenzoate in the cytoplasm. isochorismatase (EC 3.3.2.1), encoded by entB.
- chorismate => Isochorismate in the cytoplasm. Isochorismate Synthase, encoded by entC or menF.
- 5-10-Methylenetetrahydrofolate + H2O + 3-Methyl-2-oxobutanoate => 5-6-7-8-Tetrahydrofolate + 2-Dehydropantoate in the cytoplasm. 3 methyl 2 oxobutanoate hydroxymethyltransferase (EC 2.1.2.11), encoded by panB.
- Nicotinamide-adenine-dinucleotide-phosphate--reduced + 2-Dehydropantoate + H => Nicotinamide-adenine-dinucleotide-phosphate + R-Pantoate in the cytoplasm. 2 dehydropantoate 2 reductase (EC 1.1.1.169), encoded by ilvC or apbA or STM2573.
- Deamino-NAD + ATP + Ammonium => Nicotinamide-adenine-dinucleotide + H + AMP + Diphosphate in the cytoplasm. NAD synthase nh3 (EC 6.3.1.5, 6.3.5.1), encoded by nadE.
- L-Serine + ATP + H <=> L-seryl-AMP + Diphosphate in the cytoplasm. L seryl adenylate synthase, encoded by entF.
- Thiamin + ATP => ADP + H + Thiamin-monophosphate in the cytoplasm. thiamine kinase (EC 2.7.1.89), encoded by ycfN.
- L-Threonine + ATP => L-Threonine-O-3-phosphate + ADP + H in the cytoplasm. L threonine kinase (EC 2.7.1.177), encoded by pduX.
- L-Threonine-O-3-phosphate + H => CO2 + D-1-Aminopropan-2-ol-O-phosphate in the cytoplasm. L threonine phosphate decarboxylase (EC 4.1.1.81), encoded by cobD.
- ATP + R-1-Amino-2-propanol => ADP + D-1-Aminopropan-2-ol-O-phosphate in the cytoplasm. 1 amino 2 propanol kinase, no gene assigned.

Genes: cof, ymfB, pfs, cobU, acpS, acpT, pabC, pabA, pabB, glyA, ltaA, bioA, ubiE, thiC, bioF, ribD, panD, nadB, bisC, bioB, btuR, ipk, ubiC, hemF, hemN, ribB, bioD, ynfK, entA, entE, folA, folC, menA, folB, folP, ispA, lytB, ubiG, ntpA, mutT, yacE, dxr, dxs, xylB, epd, entD, ubiB, cysI, cysJ, hemH, ribF, hemL, relA, spoT, gshA, hemA, gltX, gor, ggt, gshB, folE, ribA, gppA, ubiA, cyoE, thiM, hemC, thiD, pdxK, folK, menF, entC, entB, idi, gcpE, ispF, ispD, panB, lig, yjaD, yfjB, nadE, pncB, nadD, nadR, pncA, nadC, menB, ispB, serC, ubiF, ubiH, yigC, ubiX, aarF, menD, panC, pdxH, pdxA, STM0163, pdxJ, pdxB, coaA, hemB, dfp, hemG, kdtB, pdxY, nadA, ribE, ribH, entF, yeiG, cysG, menE, menC, ycfN, thiL, thiE, citG, uppS, hemX, hemD, nifS, thiF, thiH, thiG, thiI, STM4161, cbiK, cbiL, cbiH, cbiF, cbiG, cbiD, cbiJ, cbiE, cbiT, cbiC, cbiA, pduO, eutT, cbiP, pduX, cobD, cibB, cobS, cobC, STM1627, ilvC, apbA, STM2573, hemE